L-methionine degradation II in an organism or community that the file does not name
Subsystem of GCA_000742135.1 (dienerlab/2026_strain_course), a genome-scale metabolic model of an organism or community that the file does not name. It holds 5 reactions and 6 genes.

1. L-methionine methanethiol-lyase (deaminating;2-oxobutanoate-forming), EC 4.4.1.11
   H2O + L-Methionine => NH3 + MTTL + 2-Oxobutyrate  (cytosol)
   Genes: KN046818_1_4725

2. Selenomethionine methanethiol-lyase (deaminating), EC 4.4.1.1, 4.4.1.28
   H2O + Selenomethionine <=> NH3 + 2-Oxobutyrate + Methaneselenol  (cytosol)
   Genes: KN046818_1_1962 or KN046818_1_323 or KN046818_1_3838 or KN046818_1_3846 or KN046818_1_4725 or KN046818_1_884

3. L-methionine methanethiol-lyase, EC 4.4.1.11
   L-Methionine <=> MTTL + 2-Aminobut-2-enoate  (cytosol)
   Genes: KN046818_1_4725

4. 2-Aminobut-2-enoate aminohydrolase (spontaneous), EC 4.4.1.1, 4.4.1.28
   H2O + 2-Aminobut-2-enoate => NH3 + 2-Oxobutyrate  (cytosol)
   Genes: KN046818_1_1962 or KN046818_1_323 or KN046818_1_3838 or KN046818_1_3846 or KN046818_1_4725 or KN046818_1_884

5. 2-iminopropanoate deaminase, EC 3.5.99.10
   H2O + 2-iminiopropanoate => Pyruvate + NH3  (cytosol)

Genes: KN046818_1_4725, KN046818_1_1962, KN046818_1_323, KN046818_1_3838, KN046818_1_3846, KN046818_1_884